Galactose metabolism in Latilactobacillus sakei
Subsystem of Lactobacillus sakei strain wikim 22 (Tjmoutinho/Lactobacillus), a genome-scale metabolic model of Latilactobacillus sakei. It holds 17 reactions and 12 genes.
The model file names no subsystems; reactions are grouped by the subsystem or pathway that their identifiers have in BiGG, VMH, KEGG or MetaCyc, so a group may be only a fragment of its pathway.

1. 3-O-alpha-D-Galactosyl-1D-myo-inositol galactohydrolase (rxn00890_c), EC 3.2.1.22
   H2O + Galactinol <=> Galactose + L-Inositol  (cytosol)
   Genes: 1599_._17_._peg_._2013

2. Epimelibiose galactohydrolase (rxn00977_c), EC 3.2.1.22
   H2O + Epimelibiose <=> Galactose + D-Mannose  (cytosol)
   Genes: 1599_._17_._peg_._2013

3. melibiose galactohydrolase (rxn00817_c), EC 3.2.1.22
   H2O + Melibiose <=> D-Glucose + Galactose  (cytosol)
   Genes: 1599_._17_._peg_._991 or 1599_._17_._peg_._2013

4. Galactosylglycerol galactohydrolase (rxn00819_c), EC 3.2.1.22
   H2O + Galactosylglycerol <=> Glycerol + Galactose  (cytosol)
   Genes: 1599_._17_._peg_._2013

5. ATP:D-galactose 1-phosphotransferase (rxn00808_c), EC 2.7.1.6
   ATP + Galactose <=> ADP + H+ + D-Galactose 1-phosphate  (cytosol)
   Genes: 1599_._17_._peg_._1796

6. UTP:alpha-D-galactose-1-phosphate uridylyltransferase (rxn00355_c), EC 2.7.7.10
   UTP + D-Galactose 1-phosphate <=> PPi + UDP-galactose  (cytosol)
   Genes: 1599_._17_._peg_._1798

7. UDPglucose 4-epimerase (rxn00214_c), EC 5.1.3.2
   UDP-glucose <=> UDP-galactose  (cytosol)
   Genes: 1599_._17_._peg_._1797 or 1599_._17_._peg_._2139 or 1599_._17_._peg_._724

8. UDP-D-galactopyranose furanomutase (rxn00358_c), EC 5.4.99.9
   UDP-galactose <=> UDP-D-galacto-1,4-furanose  (cytosol)
   Genes: 1599_._17_._peg_._2030

9. Melibiitol galactohydrolase (rxn02093_c), EC 3.2.1.22
   H2O + Melibiitol <=> Galactose + Sorbitol  (cytosol)
   Genes: 1599_._17_._peg_._2013

10. D-Galactose 6-phosphate ketol-isomerase (rxn02318_c), EC 5.3.1.26
   6-Phospho-D-galactose <=> D-Tagatose 6-phosphate  (cytosol)
   Genes: 1599_._17_._peg_._1497

11. UTP:D-Tagatose 6-phosphate 1-phosphotransferase (rxn02316_c), EC 2.7.1.11
   UTP + D-Tagatose 6-phosphate <=> UDP + H+ + D-Tagatose 1,6-biphosphate  (cytosol)
   Genes: 1599_._17_._peg_._1002

12. CTP:D-Tagatose 6-phosphate 1-phosphotransferase (rxn02315_c), EC 2.7.1.11
   CTP + D-Tagatose 6-phosphate <=> H+ + CDP + D-Tagatose 1,6-biphosphate  (cytosol)
   Genes: 1599_._17_._peg_._1002

13. ATP:D-tagatose-6-phosphate 1-phosphotransferase (rxn02314_c), EC 2.7.1.11, 2.7.1.144, 2.7.1.56
   ATP + D-Tagatose 6-phosphate <=> ADP + H+ + D-Tagatose 1,6-biphosphate  (cytosol)
   Genes: 1599_._17_._peg_._526 or 1599_._17_._peg_._511 or 1599_._17_._peg_._1002 or 1599_._17_._peg_._1796

14. ITP:D-Tagatose 6-phosphate 1-phosphotransferase (rxn02317_c), EC 2.7.1.11
   ITP + D-Tagatose 6-phosphate <=> H+ + IDP + D-Tagatose 1,6-biphosphate  (cytosol)
   Genes: 1599_._17_._peg_._1002

15. a-galactosidase (stachyose) (rxn02596_c), EC 3.2.1.22
   H2O + Stachyose => Galactose + Melitose  (cytosol)
   Genes: 1599_._17_._peg_._991 or 1599_._17_._peg_._2013

16. Raffinose galactohydrolase (rxn00818_c), EC 3.2.1.22
   H2O + Melitose => Sucrose + Galactose  (cytosol)
   Genes: 1599_._17_._peg_._991 or 1599_._17_._peg_._2013

17. rxn03838 (rxn03838_c), EC 3.2.1.22
   H2O + Manninotriose => Galactose + Melibiose  (cytosol)
   Genes: 1599_._17_._peg_._991 or 1599_._17_._peg_._2013